Murein Biosynthesis in Clostridium hiranonis DSM 13275
Subsystem of EMBL GEMs Clostridium hiranonis DSM 13275, a genome-scale metabolic model of Clostridium hiranonis DSM 13275. It holds 12 reactions and 4 genes.
The model file names no subsystems; reactions are grouped by the subsystem or pathway that their identifiers have in BiGG, VMH, KEGG or MetaCyc, so a group may be only a fragment of its pathway.

1. Murein D,D-carboxypeptidase (murein5p3p) (periplasm) (MDDCP5pp), EC 3.4.16.4
   H2O + Two linked disacharide pentapeptide and tripeptide murein units (uncrosslinked, middle of chain) -> D-Alanine + Two linked disacharide tetrapeptide and tripeptide murein units (uncrosslinked, middle of chain)  (periplasm)
   Genes: KGNDJEFE_RS02830 [WP_006439699_1] or KGNDJEFE_RS09235 [WP_006440880_1]

2. Murein L,D-carboxypeptidase (murein4p3p) (periplasm) (MLDCP2Bpp), EC 3.4.17.13
   H2O + Two linked disacharide tetrapeptide and tripeptide murein units (uncrosslinked, middle of chain) -> D-Alanine + Two linked disacharide tripeptide murein units (uncrosslinked, middle of chain)  (periplasm)

3. Murein polymerizing transglycosylase (MPTG)
   2 Undecaprenyl-diphospho-N-acetylmuramoyl-(N-acetylglucosamine)-L-ala-D-glu-meso-2,6-diaminopimeloyl-D-ala-D-ala [cytosol] -> 2 H+ [cytosol] + 2 Undecaprenyl diphosphate [cytosol] + Two linked disacharide pentapeptide murein units (uncrosslinked, middle of chain) [periplasm]
   Genes: WP_083780546.1

4. Murein crosslinking transpeptidase 1A:(A2pm->D-ala) (periplasm) (MCTP1App)
   Two linked disacharide pentapeptide murein units (uncrosslinked, middle of chain) -> D-Alanine + Two disacharide linked murein units, pentapeptide crosslinked tetrapeptide (A2pm->D-ala) (middle of chain)  (periplasm)
   Genes: KGNDJEFE_RS09530 [WP_006440824_1] or WP_083780546.1

5. Murein D,D-carboxypeptidase (murein5px4p) (periplasm) (MDDCP1pp), EC 3.4.16.4
   H2O + Two disacharide linked murein units, pentapeptide crosslinked tetrapeptide (A2pm->D-ala) (middle of chain) -> D-Alanine + Two disacharide linked murein units, tetrapeptide corsslinked tetrapeptide (A2pm->D-ala) (middle of chain)  (periplasm)
   Genes: KGNDJEFE_RS02830 [WP_006439699_1] or KGNDJEFE_RS09235 [WP_006440880_1]

6. Murein crosslinking transpeptidase 1B:(A2pm->A2pm) (periplasm) (MCTP1Bpp)
   Two linked disacharide pentapeptide murein units (uncrosslinked, middle of chain) -> D-Alanyl-D-alanine + Two disacharide linked murein units, pentapeptide corsslinked tripeptide (A2pm->A2pm) (middle of chain)  (periplasm)
   Genes: KGNDJEFE_RS09530 [WP_006440824_1] or WP_083780546.1

7. Murein D,D-carboxypeptidase (murein5p5p) (periplasm) (MDDCP3pp), EC 3.4.16.4
   H2O + Two linked disacharide pentapeptide murein units (uncrosslinked, middle of chain) -> D-Alanine + Two linked disacharide pentapeptide and tetrapeptide murein units (uncrosslinked, middle of chain)  (periplasm)
   Genes: KGNDJEFE_RS02830 [WP_006439699_1] or KGNDJEFE_RS09235 [WP_006440880_1]

8. Murein D,D-carboxypeptidase (murein5p4p) (periplasm) (MDDCP4pp), EC 3.4.16.4
   H2O + Two linked disacharide pentapeptide and tetrapeptide murein units (uncrosslinked, middle of chain) -> D-Alanine + Two linked disacharide tetrapeptide murein units (uncrosslinked, middle of chain)  (periplasm)
   Genes: KGNDJEFE_RS02830 [WP_006439699_1] or KGNDJEFE_RS09235 [WP_006440880_1]

9. Murein L,D-carboxypeptidase (murein4p4p) (periplasm) (MLDCP1Bpp), EC 3.4.17.13
   H2O + Two linked disacharide tetrapeptide murein units (uncrosslinked, middle of chain) -> D-Alanine + Two linked disacharide tetrapeptide and tripeptide murein units (uncrosslinked, middle of chain)  (periplasm)

10. Murein polymerizing transglycosylase 2 (three linked units) (MPTG2)
   Undecaprenyl-diphospho-N-acetylmuramoyl-(N-acetylglucosamine)-L-ala-D-glu-meso-2,6-diaminopimeloyl-D-ala-D-ala [cytosol] + Two linked disacharide pentapeptide murein units (uncrosslinked, middle of chain) [periplasm] -> H+ [cytosol] + Undecaprenyl diphosphate [cytosol] + Three linked disacharide pentapeptide murein units (uncrosslinked, middle of chain) [periplasm]
   Genes: WP_083780546.1

11. Murein crosslinking transpeptidase 1A:(A2pm->D-ala) (periplasm) (MCTP2App)
   Three linked disacharide pentapeptide murein units (uncrosslinked, middle of chain) -> 2 D-Alanine + Three disacharide linked murein units (pentapeptide crosslinked tetrapeptide (A2pm->D-ala) tetrapeptide corsslinked tetrapeptide (A2pm->D-ala)) (middle of chain)  (periplasm)
   Genes: KGNDJEFE_RS09530 [WP_006440824_1] or WP_083780546.1

12. Murein D,D-carboxypeptidase (murein5px4px4p) (periplasm) (MDDCP2pp), EC 3.4.16.4
   H2O + Three disacharide linked murein units (pentapeptide crosslinked tetrapeptide (A2pm->D-ala) tetrapeptide corsslinked tetrapeptide (A2pm->D-ala)) (middle of chain) -> D-Alanine + Three disacharide linked murein units (tetrapeptide crosslinked tetrapeptide (A2pm->D-ala) & tetrapeptide corsslinked tetrapeptide (A2pm->D-ala)) (middle of chain)  (periplasm)
   Genes: KGNDJEFE_RS02830 [WP_006439699_1] or KGNDJEFE_RS09235 [WP_006440880_1]

Genes: KGNDJEFE_RS09530, WP_083780546.1, KGNDJEFE_RS02830, KGNDJEFE_RS09235